A KEGG organism pathway
Organism: Proteus mirabilis BB2000 (Prokaryotes > Bacteria > Enterobacteria > Proteus) (part 1 of 8)
Genes are placed on KEGG's reference pathway by orthology. The organism may not use every step.

Reaction sequence 1
1. Acetyl-[acyl-carrier protein] + Malonyl-[acyl-carrier protein] <=> Acetoacetyl-[acp]. Acetyl-[acyl-carrier protein] + Malonyl-[acyl-carrier protein] <=> Acetoacetyl-[acp] + CO2 + Acyl-carrier protein (R04355, EC 2.3.1.179, 2.3.1.41). Catalysed by 3-oxoacyl-[acyl-carrier-protein] synthase I: fabB (BB2000_1901); 3-oxoacyl-[acyl-carrier-protein] synthase II: fabF (BB2000_0981).
2. Acetoacetyl-[acp] <=> (3R)-3-Hydroxybutanoyl-[acyl-carrier protein]. (3R)-3-Hydroxybutanoyl-[acyl-carrier protein] + NADP+ <=> Acetoacetyl-[acp] + NADPH + H+ (R04533, EC 1.1.1.100). Catalysed by 3-oxoacyl-[acyl-carrier protein] reductase: fabG (BB2000_0979), BB2000_2922, BB2000_3220.
3. (3R)-3-Hydroxybutanoyl-[acyl-carrier protein] <=> But-2-enoyl-[acyl-carrier protein]. (3R)-3-Hydroxybutanoyl-[acyl-carrier protein] <=> But-2-enoyl-[acyl-carrier protein] + H2O (R04428, EC 4.2.1.59). Catalysed by 3-hydroxyacyl-[acyl-carrier protein] dehydratase / trans-2-decenoyl-[acyl-carrier protein] isomerase: fabA (BB2000_0849); 3-hydroxyacyl-[acyl-carrier-protein] dehydratase: fabZ (BB2000_2411).
4. But-2-enoyl-[acyl-carrier protein] <=> Butyryl-[acp]. Butyryl-[acp] + NAD+ <=> But-2-enoyl-[acyl-carrier protein] + NADH + H+ (R04429, EC 1.3.1.9). Catalysed by enoyl-[acyl-carrier protein] reductase I: fabI (BB2000_1406). Alternatively: Butyryl-[acp] + NADP+ <=> But-2-enoyl-[acyl-carrier protein] + NADPH + H+ (R04430, EC 1.3.1.10). Catalysed by enoyl-[acyl-carrier protein] reductase I: fabI.
5. Butyryl-[acp] + Malonyl-[acyl-carrier protein] <=> 3-Oxohexanoyl-[acp]. Butyryl-[acp] + Malonyl-[acyl-carrier protein] <=> 3-Oxohexanoyl-[acp] + CO2 + Acyl-carrier protein (R04952, EC 2.3.1.179, 2.3.1.41). Catalysed by 3-oxoacyl-[acyl-carrier-protein] synthase I: fabB; 3-oxoacyl-[acyl-carrier-protein] synthase II: fabF.
6. 3-Oxohexanoyl-[acp] <=> (3R)-3-Hydroxyhexanoyl-[acyl-carrier protein]. (3R)-3-Hydroxyhexanoyl-[acyl-carrier protein] + NADP+ <=> 3-Oxohexanoyl-[acp] + NADPH + H+ (R04953, EC 1.1.1.100). Catalysed by 3-oxoacyl-[acyl-carrier protein] reductase: fabG, BB2000_2922, BB2000_3220.
7. (3R)-3-Hydroxyhexanoyl-[acyl-carrier protein] <=> trans-Hex-2-enoyl-[acp]. (3R)-3-Hydroxyhexanoyl-[acyl-carrier protein] <=> trans-Hex-2-enoyl-[acp] + H2O (R04954, EC 4.2.1.59). Catalysed by 3-hydroxyacyl-[acyl-carrier protein] dehydratase / trans-2-decenoyl-[acyl-carrier protein] isomerase: fabA; 3-hydroxyacyl-[acyl-carrier-protein] dehydratase: fabZ.
8. trans-Hex-2-enoyl-[acp] <=> Hexanoyl-[acp]. Hexanoyl-[acp] + NAD+ <=> trans-Hex-2-enoyl-[acp] + NADH + H+ (R04955, EC 1.3.1.9). Catalysed by enoyl-[acyl-carrier protein] reductase I: fabI. Alternatively: Hexanoyl-[acp] + NADP+ <=> trans-Hex-2-enoyl-[acp] + NADPH + H+ (R04956, EC 1.3.1.10). Catalysed by enoyl-[acyl-carrier protein] reductase I: fabI.
9. Hexanoyl-[acp] + Malonyl-[acyl-carrier protein] <=> 3-Oxooctanoyl-[acp]. Hexanoyl-[acp] + Malonyl-[acyl-carrier protein] <=> 3-Oxooctanoyl-[acp] + CO2 + Acyl-carrier protein (R04957, EC 2.3.1.179, 2.3.1.41). Catalysed by 3-oxoacyl-[acyl-carrier-protein] synthase I: fabB; 3-oxoacyl-[acyl-carrier-protein] synthase II: fabF.
10. 3-Oxooctanoyl-[acp] <=> (3R)-3-Hydroxyoctanoyl-[acyl-carrier protein]. (3R)-3-Hydroxyoctanoyl-[acyl-carrier protein] + NADP+ <=> 3-Oxooctanoyl-[acp] + NADPH + H+ (R04536, EC 1.1.1.100). Catalysed by 3-oxoacyl-[acyl-carrier protein] reductase: fabG, BB2000_2922, BB2000_3220.
11. (3R)-3-Hydroxyoctanoyl-[acyl-carrier protein] <=> trans-Oct-2-enoyl-[acp]. (3R)-3-Hydroxyoctanoyl-[acyl-carrier protein] <=> trans-Oct-2-enoyl-[acp] + H2O (R04537, EC 4.2.1.59). Catalysed by 3-hydroxyacyl-[acyl-carrier protein] dehydratase / trans-2-decenoyl-[acyl-carrier protein] isomerase: fabA; 3-hydroxyacyl-[acyl-carrier-protein] dehydratase: fabZ.
12. trans-Oct-2-enoyl-[acp] <=> Octanoyl-[acp]. Octanoyl-[acp] + NAD+ <=> trans-Oct-2-enoyl-[acp] + NADH + H+ (R04958, EC 1.3.1.9). Catalysed by enoyl-[acyl-carrier protein] reductase I: fabI. Alternatively: Octanoyl-[acp] + NADP+ <=> trans-Oct-2-enoyl-[acp] + NADPH + H+ (R04959, EC 1.3.1.10). Catalysed by enoyl-[acyl-carrier protein] reductase I: fabI.
13. Octanoyl-[acp] + Malonyl-[acyl-carrier protein] <=> 3-Oxodecanoyl-[acp]. Octanoyl-[acp] + Malonyl-[acyl-carrier protein] <=> 3-Oxodecanoyl-[acp] + CO2 + Acyl-carrier protein (R04960, EC 2.3.1.179, 2.3.1.41). Catalysed by 3-oxoacyl-[acyl-carrier-protein] synthase I: fabB; 3-oxoacyl-[acyl-carrier-protein] synthase II: fabF.
14. 3-Oxodecanoyl-[acp] <=> (3R)-3-Hydroxydecanoyl-[acyl-carrier protein]. (3R)-3-Hydroxydecanoyl-[acyl-carrier protein] + NADP+ <=> 3-Oxodecanoyl-[acp] + NADPH (R04534, EC 1.1.1.100). Catalysed by 3-oxoacyl-[acyl-carrier protein] reductase: fabG, BB2000_2922, BB2000_3220.
15. (3R)-3-Hydroxydecanoyl-[acyl-carrier protein] <=> trans-Dec-2-enoyl-[acp]. (3R)-3-Hydroxydecanoyl-[acyl-carrier protein] <=> trans-Dec-2-enoyl-[acp] + H2O (R04535, EC 4.2.1.59). Catalysed by 3-hydroxyacyl-[acyl-carrier protein] dehydratase / trans-2-decenoyl-[acyl-carrier protein] isomerase: fabA; 3-hydroxyacyl-[acyl-carrier-protein] dehydratase: fabZ.
16. trans-Dec-2-enoyl-[acp] <=> Decanoyl-[acp]. Decanoyl-[acp] + NAD+ <=> trans-Dec-2-enoyl-[acp] + NADH + H+ (R04961, EC 1.3.1.9). Catalysed by enoyl-[acyl-carrier protein] reductase I: fabI. Alternatively: Decanoyl-[acp] + NADP+ <=> trans-Dec-2-enoyl-[acp] + NADPH + H+ (R04962, EC 1.3.1.10). Catalysed by enoyl-[acyl-carrier protein] reductase I: fabI.
17. Decanoyl-[acp] + Malonyl-[acyl-carrier protein] <=> 3-Oxododecanoyl-[acp]. Decanoyl-[acp] + Malonyl-[acyl-carrier protein] <=> 3-Oxododecanoyl-[acp] + CO2 + Acyl-carrier protein (R04963, EC 2.3.1.179, 2.3.1.41). Catalysed by 3-oxoacyl-[acyl-carrier-protein] synthase I: fabB; 3-oxoacyl-[acyl-carrier-protein] synthase II: fabF.
18. 3-Oxododecanoyl-[acp] <=> (3R)-3-Hydroxydodecanoyl-[acyl-carrier protein]. (3R)-3-Hydroxydodecanoyl-[acyl-carrier protein] + NADP+ <=> 3-Oxododecanoyl-[acp] + NADPH + H+ (R04964, EC 1.1.1.100). Catalysed by 3-oxoacyl-[acyl-carrier protein] reductase: fabG, BB2000_2922, BB2000_3220.
19. (3R)-3-Hydroxydodecanoyl-[acyl-carrier protein] <=> trans-Dodec-2-enoyl-[acp]. (3R)-3-Hydroxydodecanoyl-[acyl-carrier protein] <=> trans-Dodec-2-enoyl-[acp] + H2O (R04965, EC 4.2.1.59). Catalysed by 3-hydroxyacyl-[acyl-carrier protein] dehydratase / trans-2-decenoyl-[acyl-carrier protein] isomerase: fabA; 3-hydroxyacyl-[acyl-carrier-protein] dehydratase: fabZ.
20. trans-Dodec-2-enoyl-[acp] <=> Dodecanoyl-[acyl-carrier protein]. Dodecanoyl-[acyl-carrier protein] + NAD+ <=> trans-Dodec-2-enoyl-[acp] + NADH + H+ (R04724, EC 1.3.1.9). Catalysed by enoyl-[acyl-carrier protein] reductase I: fabI. Alternatively: Dodecanoyl-[acyl-carrier protein] + NADP+ <=> trans-Dodec-2-enoyl-[acp] + NADPH + H+ (R04725, EC 1.3.1.10). Catalysed by enoyl-[acyl-carrier protein] reductase I: fabI.
21. Dodecanoyl-[acyl-carrier protein] + Malonyl-[acyl-carrier protein] <=> 3-Oxotetradecanoyl-[acp]. Dodecanoyl-[acyl-carrier protein] + Malonyl-[acyl-carrier protein] <=> 3-Oxotetradecanoyl-[acp] + CO2 + Acyl-carrier protein (R04726, EC 2.3.1.179, 2.3.1.41). Catalysed by 3-oxoacyl-[acyl-carrier-protein] synthase I: fabB; 3-oxoacyl-[acyl-carrier-protein] synthase II: fabF.
22. 3-Oxotetradecanoyl-[acp] <=> (3R)-3-Hydroxytetradecanoyl-[acyl-carrier protein]. (3R)-3-Hydroxytetradecanoyl-[acyl-carrier protein] + NADP+ <=> 3-Oxotetradecanoyl-[acp] + NADPH + H+ (R04566, EC 1.1.1.100). Catalysed by 3-oxoacyl-[acyl-carrier protein] reductase: fabG, BB2000_2922, BB2000_3220.
23. (3R)-3-Hydroxytetradecanoyl-[acyl-carrier protein] <=> trans-Tetradec-2-enoyl-[acp]. (3R)-3-Hydroxytetradecanoyl-[acyl-carrier protein] <=> trans-Tetradec-2-enoyl-[acp] + H2O (R04568, EC 4.2.1.59). Catalysed by 3-hydroxyacyl-[acyl-carrier protein] dehydratase / trans-2-decenoyl-[acyl-carrier protein] isomerase: fabA; 3-hydroxyacyl-[acyl-carrier-protein] dehydratase: fabZ.
24. trans-Tetradec-2-enoyl-[acp] <=> Tetradecanoyl-[acp]. Tetradecanoyl-[acp] + NAD+ <=> trans-Tetradec-2-enoyl-[acp] + NADH + H+ (R04966, EC 1.3.1.9). Catalysed by enoyl-[acyl-carrier protein] reductase I: fabI. Alternatively: Tetradecanoyl-[acp] + NADP+ <=> trans-Tetradec-2-enoyl-[acp] + NADPH + H+ (R04967, EC 1.3.1.10). Catalysed by enoyl-[acyl-carrier protein] reductase I: fabI.
25. Tetradecanoyl-[acp] + Malonyl-[acyl-carrier protein] <=> 3-Oxohexadecanoyl-[acp]. Tetradecanoyl-[acp] + Malonyl-[acyl-carrier protein] <=> 3-Oxohexadecanoyl-[acp] + CO2 + Acyl-carrier protein (R04968, EC 2.3.1.179, 2.3.1.41). Catalysed by 3-oxoacyl-[acyl-carrier-protein] synthase I: fabB; 3-oxoacyl-[acyl-carrier-protein] synthase II: fabF.
26. 3-Oxohexadecanoyl-[acp] <=> (3R)-3-Hydroxypalmitoyl-[acyl-carrier protein]. (3R)-3-Hydroxypalmitoyl-[acyl-carrier protein] + NADP+ <=> 3-Oxohexadecanoyl-[acp] + NADPH + H+ (R04543, EC 1.1.1.100). Catalysed by 3-oxoacyl-[acyl-carrier protein] reductase: fabG, BB2000_2922, BB2000_3220.
27. (3R)-3-Hydroxypalmitoyl-[acyl-carrier protein] <=> trans-Hexadec-2-enoyl-[acp]. (3R)-3-Hydroxypalmitoyl-[acyl-carrier protein] <=> trans-Hexadec-2-enoyl-[acp] + H2O (R04544, EC 4.2.1.59). Catalysed by 3-hydroxyacyl-[acyl-carrier protein] dehydratase / trans-2-decenoyl-[acyl-carrier protein] isomerase: fabA; 3-hydroxyacyl-[acyl-carrier-protein] dehydratase: fabZ.
28. trans-Hexadec-2-enoyl-[acp] <=> Hexadecanoyl-[acp]. Hexadecanoyl-[acp] + NAD+ <=> trans-Hexadec-2-enoyl-[acp] + NADH + H+ (R04969, EC 1.3.1.9). Catalysed by enoyl-[acyl-carrier protein] reductase I: fabI. Alternatively: Hexadecanoyl-[acp] + NADP+ <=> trans-Hexadec-2-enoyl-[acp] + NADPH + H+ (R04970, EC 1.3.1.10). Catalysed by enoyl-[acyl-carrier protein] reductase I: fabI.

Reaction sequence 2 (genes listed for only part of it)
1. Palmitoyl-CoA <=> trans-Hexadec-2-enoyl-CoA. Palmitoyl-CoA + FAD <=> trans-Hexadec-2-enoyl-CoA + FADH2 (R01279, EC 1.3.99.-). Catalysed by acyl-CoA dehydrogenase: fadE (BB2000_0480).
2. trans-Hexadec-2-enoyl-CoA <=> (S)-3-Hydroxyhexadecanoyl-CoA. (S)-3-Hydroxyhexadecanoyl-CoA <=> trans-Hexadec-2-enoyl-CoA + H2O (R04738, EC 4.2.1.17). Catalysed by 3-hydroxyacyl-CoA dehydrogenase / enoyl-CoA hydratase / 3-hydroxybutyryl-CoA epimerase: fadJ (BB2000_1913); 3-hydroxyacyl-CoA dehydrogenase / enoyl-CoA hydratase / 3-hydroxybutyryl-CoA epimerase / enoyl-CoA isomerase: fadB (BB2000_3552).
3. (S)-3-Hydroxyhexadecanoyl-CoA <=> 3-Oxopalmitoyl-CoA. (S)-3-Hydroxyhexadecanoyl-CoA + NAD+ <=> 3-Oxopalmitoyl-CoA + NADH + H+ (R04737, EC 1.1.1.35). Catalysed by 3-hydroxyacyl-CoA dehydrogenase / enoyl-CoA hydratase / 3-hydroxybutyryl-CoA epimerase: fadJ; 3-hydroxyacyl-CoA dehydrogenase / enoyl-CoA hydratase / 3-hydroxybutyryl-CoA epimerase / enoyl-CoA isomerase: fadB.
4. 3-Oxopalmitoyl-CoA <=> Tetradecanoyl-CoA + Acetyl-CoA. Tetradecanoyl-CoA + Acetyl-CoA <=> CoA + 3-Oxopalmitoyl-CoA (R03991, EC 2.3.1.16). Catalysed by acetyl-CoA acyltransferase: fadI (BB2000_1914), fadA (BB2000_3551).
5. Tetradecanoyl-CoA <=> trans-Tetradec-2-enoyl-CoA. Tetradecanoyl-CoA + FAD <=> trans-Tetradec-2-enoyl-CoA + FADH2 (R03990, EC 1.3.99.-). Catalysed by acyl-CoA dehydrogenase: fadE.
6. trans-Tetradec-2-enoyl-CoA <=> (S)-3-Hydroxytetradecanoyl-CoA. (S)-3-Hydroxytetradecanoyl-CoA <=> trans-Tetradec-2-enoyl-CoA + H2O (R04740, EC 4.2.1.17). Catalysed by 3-hydroxyacyl-CoA dehydrogenase / enoyl-CoA hydratase / 3-hydroxybutyryl-CoA epimerase: fadJ; 3-hydroxyacyl-CoA dehydrogenase / enoyl-CoA hydratase / 3-hydroxybutyryl-CoA epimerase / enoyl-CoA isomerase: fadB.
7. (S)-3-Hydroxytetradecanoyl-CoA <=> 3-Oxotetradecanoyl-CoA. (S)-3-Hydroxytetradecanoyl-CoA + NAD+ <=> 3-Oxotetradecanoyl-CoA + NADH (R04739, EC 1.1.1.35). Catalysed by 3-hydroxyacyl-CoA dehydrogenase / enoyl-CoA hydratase / 3-hydroxybutyryl-CoA epimerase: fadJ; 3-hydroxyacyl-CoA dehydrogenase / enoyl-CoA hydratase / 3-hydroxybutyryl-CoA epimerase / enoyl-CoA isomerase: fadB.
8. 3-Oxotetradecanoyl-CoA <=> Lauroyl-CoA + Acetyl-CoA. Lauroyl-CoA + Acetyl-CoA <=> CoA + 3-Oxotetradecanoyl-CoA (R03858, EC 2.3.1.16). Catalysed by acetyl-CoA acyltransferase: fadI, fadA.
9. Lauroyl-CoA <=> 2-trans-Dodecenoyl-CoA. Lauroyl-CoA + FAD <=> 2-trans-Dodecenoyl-CoA + FADH2 (R03857, EC 1.3.99.-). Catalysed by acyl-CoA dehydrogenase: fadE.
10. 2-trans-Dodecenoyl-CoA <=> (S)-3-Hydroxydodecanoyl-CoA. (S)-3-Hydroxydodecanoyl-CoA <=> 2-trans-Dodecenoyl-CoA + H2O (R04170, EC 4.2.1.17). Catalysed by 3-hydroxyacyl-CoA dehydrogenase / enoyl-CoA hydratase / 3-hydroxybutyryl-CoA epimerase: fadJ; 3-hydroxyacyl-CoA dehydrogenase / enoyl-CoA hydratase / 3-hydroxybutyryl-CoA epimerase / enoyl-CoA isomerase: fadB.
11. (S)-3-Hydroxydodecanoyl-CoA <=> 3-Oxododecanoyl-CoA. (S)-3-Hydroxydodecanoyl-CoA + NAD+ <=> 3-Oxododecanoyl-CoA + NADH + H+ (R04741, EC 1.1.1.35). Catalysed by 3-hydroxyacyl-CoA dehydrogenase / enoyl-CoA hydratase / 3-hydroxybutyryl-CoA epimerase: fadJ; 3-hydroxyacyl-CoA dehydrogenase / enoyl-CoA hydratase / 3-hydroxybutyryl-CoA epimerase / enoyl-CoA isomerase: fadB.
12. 3-Oxododecanoyl-CoA <=> Decanoyl-CoA + Acetyl-CoA. Decanoyl-CoA + Acetyl-CoA <=> CoA + 3-Oxododecanoyl-CoA (R04742, EC 2.3.1.16). Catalysed by acetyl-CoA acyltransferase: fadI, fadA.
13. Decanoyl-CoA <=> trans-Dec-2-enoyl-CoA. Decanoyl-CoA + FAD <=> trans-Dec-2-enoyl-CoA + FADH2 (R04754, EC 1.3.99.-). Catalysed by acyl-CoA dehydrogenase: fadE.
14. trans-Dec-2-enoyl-CoA <=> (S)-Hydroxydecanoyl-CoA. (S)-Hydroxydecanoyl-CoA <=> trans-Dec-2-enoyl-CoA + H2O (R04744, EC 4.2.1.17). Catalysed by 3-hydroxyacyl-CoA dehydrogenase / enoyl-CoA hydratase / 3-hydroxybutyryl-CoA epimerase: fadJ; 3-hydroxyacyl-CoA dehydrogenase / enoyl-CoA hydratase / 3-hydroxybutyryl-CoA epimerase / enoyl-CoA isomerase: fadB.
15. (S)-Hydroxydecanoyl-CoA <=> 3-Oxodecanoyl-CoA. Reaction R04743. No gene is listed for this step.
16. 3-Oxodecanoyl-CoA <=> Octanoyl-CoA + Acetyl-CoA. Octanoyl-CoA + Acetyl-CoA <=> CoA + 3-Oxodecanoyl-CoA (R03778, EC 2.3.1.16). Catalysed by acetyl-CoA acyltransferase: fadI, fadA.
17. Octanoyl-CoA <=> trans-Oct-2-enoyl-CoA. Octanoyl-CoA + FAD <=> trans-Oct-2-enoyl-CoA + FADH2 (R03777, EC 1.3.99.-). Catalysed by acyl-CoA dehydrogenase: fadE.
18. trans-Oct-2-enoyl-CoA <=> (S)-3-Hydroxyoctanoyl-CoA. (S)-3-Hydroxyoctanoyl-CoA <=> trans-Oct-2-enoyl-CoA + H2O (R04746, EC 4.2.1.17). Catalysed by 3-hydroxyacyl-CoA dehydrogenase / enoyl-CoA hydratase / 3-hydroxybutyryl-CoA epimerase: fadJ; 3-hydroxyacyl-CoA dehydrogenase / enoyl-CoA hydratase / 3-hydroxybutyryl-CoA epimerase / enoyl-CoA isomerase: fadB.
19. (S)-3-Hydroxyoctanoyl-CoA <=> 3-Oxooctanoyl-CoA. (S)-3-Hydroxyoctanoyl-CoA + NAD+ <=> 3-Oxooctanoyl-CoA + NADH + H+ (R04745, EC 1.1.1.35). Catalysed by 3-hydroxyacyl-CoA dehydrogenase / enoyl-CoA hydratase / 3-hydroxybutyryl-CoA epimerase: fadJ; 3-hydroxyacyl-CoA dehydrogenase / enoyl-CoA hydratase / 3-hydroxybutyryl-CoA epimerase / enoyl-CoA isomerase: fadB.
20. 3-Oxooctanoyl-CoA <=> Hexanoyl-CoA + Acetyl-CoA. Hexanoyl-CoA + Acetyl-CoA <=> CoA + 3-Oxooctanoyl-CoA (R04747, EC 2.3.1.16). Catalysed by acetyl-CoA acyltransferase: fadI, fadA.
21. Hexanoyl-CoA <=> trans-Hex-2-enoyl-CoA. Hexanoyl-CoA + FAD <=> trans-Hex-2-enoyl-CoA + FADH2 (R04751, EC 1.3.99.-). Catalysed by acyl-CoA dehydrogenase: fadE.
22. trans-Hex-2-enoyl-CoA <=> (S)-Hydroxyhexanoyl-CoA. (S)-Hydroxyhexanoyl-CoA <=> trans-Hex-2-enoyl-CoA + H2O (R04749, EC 4.2.1.17). Catalysed by 3-hydroxyacyl-CoA dehydrogenase / enoyl-CoA hydratase / 3-hydroxybutyryl-CoA epimerase: fadJ; 3-hydroxyacyl-CoA dehydrogenase / enoyl-CoA hydratase / 3-hydroxybutyryl-CoA epimerase / enoyl-CoA isomerase: fadB.
23. (S)-Hydroxyhexanoyl-CoA <=> 3-Oxohexanoyl-CoA. (S)-Hydroxyhexanoyl-CoA + NAD+ <=> 3-Oxohexanoyl-CoA + NADH + H+ (R04748, EC 1.1.1.35). Catalysed by 3-hydroxyacyl-CoA dehydrogenase / enoyl-CoA hydratase / 3-hydroxybutyryl-CoA epimerase: fadJ; 3-hydroxyacyl-CoA dehydrogenase / enoyl-CoA hydratase / 3-hydroxybutyryl-CoA epimerase / enoyl-CoA isomerase: fadB.
24. 3-Oxohexanoyl-CoA <=> Butanoyl-CoA + Acetyl-CoA. Acetyl-CoA + Butanoyl-CoA <=> CoA + 3-Oxohexanoyl-CoA (R01177, EC 2.3.1.16). Catalysed by acetyl-CoA acyltransferase: fadI, fadA.
25. Butanoyl-CoA <=> Crotonoyl-CoA. Butanoyl-CoA + FAD <=> FADH2 + Crotonoyl-CoA (R01175, EC 1.3.99.-). Catalysed by acyl-CoA dehydrogenase: fadE.
26. Crotonoyl-CoA <=> (S)-3-Hydroxybutanoyl-CoA. (S)-3-Hydroxybutanoyl-CoA <=> Crotonoyl-CoA + H2O (R03026, EC 4.2.1.17). Catalysed by 3-hydroxyacyl-CoA dehydrogenase / enoyl-CoA hydratase / 3-hydroxybutyryl-CoA epimerase: fadJ; 3-hydroxyacyl-CoA dehydrogenase / enoyl-CoA hydratase / 3-hydroxybutyryl-CoA epimerase / enoyl-CoA isomerase: fadB.
27. (S)-3-Hydroxybutanoyl-CoA <=> Acetoacetyl-CoA. (S)-3-Hydroxybutanoyl-CoA + NAD+ <=> Acetoacetyl-CoA + NADH + H+ (R01975, EC 1.1.1.35). Catalysed by 3-hydroxyacyl-CoA dehydrogenase / enoyl-CoA hydratase / 3-hydroxybutyryl-CoA epimerase: fadJ; 3-hydroxyacyl-CoA dehydrogenase / enoyl-CoA hydratase / 3-hydroxybutyryl-CoA epimerase / enoyl-CoA isomerase: fadB.
28. Acetoacetyl-CoA <=> Acetyl-CoA. 2 Acetyl-CoA <=> CoA + Acetoacetyl-CoA (R00238, EC 2.3.1.16). Catalysed by acetyl-CoA acyltransferase: fadI, fadA.

Reaction sequence 3 (genes listed for only part of it)
1. GTP <=> Formamidopyrimidine nucleoside triphosphate. GTP + H2O <=> Formamidopyrimidine nucleoside triphosphate (R00428, EC 3.5.4.16). Catalysed by GTP cyclohydrolase IA: folE (BB2000_0711).
2. Formamidopyrimidine nucleoside triphosphate <=> 2,5-Diaminopyrimidine nucleoside triphosphate. Formamidopyrimidine nucleoside triphosphate + H2O <=> 2,5-Diaminopyrimidine nucleoside triphosphate + Formate (R05046, EC 3.5.4.16). Catalysed by GTP cyclohydrolase IA: folE.
3. 2,5-Diaminopyrimidine nucleoside triphosphate <=> 2,5-Diamino-6-(5'-triphosphoryl-3',4'-trihydroxy-2'-oxopentyl)-amino-4-oxopyrimidine (R05048, EC 3.5.4.16). Catalysed by GTP cyclohydrolase IA: folE.
4. 2,5-Diamino-6-(5'-triphosphoryl-3',4'-trihydroxy-2'-oxopentyl)-amino-4-oxopyrimidine <=> 7,8-Dihydroneopterin 3'-triphosphate. 7,8-Dihydroneopterin 3'-triphosphate + H2O <=> 2,5-Diamino-6-(5'-triphosphoryl-3',4'-trihydroxy-2'-oxopentyl)-amino-4-oxopyrimidine (R04639, EC 3.5.4.16). Catalysed by GTP cyclohydrolase IA: folE.
5. 7,8-Dihydroneopterin 3'-triphosphate <=> Dihydroneopterin phosphate. 7,8-Dihydroneopterin 3'-triphosphate + H2O <=> Dihydroneopterin phosphate + Diphosphate (R04638, EC 3.6.1.67). Catalysed by dihydroneopterin triphosphate diphosphatase: ntpA (BB2000_1150).
6. Dihydroneopterin phosphate <=> 7,8-Dihydroneopterin. Reaction R04621. No gene is listed for this step.
Alternative to steps 5-6: 7,8-Dihydroneopterin 3'-triphosphate <=> 7,8-Dihydroneopterin. 7,8-Dihydroneopterin 3'-triphosphate + 3 H2O <=> 7,8-Dihydroneopterin + 3 Orthophosphate (R04620, EC 3.1.3.1). Catalysed by alkaline phosphatase: phoA (BB2000_2568).
7. 7,8-Dihydroneopterin <=> 6-(Hydroxymethyl)-7,8-dihydropterin. 7,8-Dihydroneopterin <=> Glycolaldehyde + 6-(Hydroxymethyl)-7,8-dihydropterin (R03504, EC 4.1.2.25). Catalysed by 7,8-dihydroneopterin aldolase/epimerase/oxygenase: folB (BB2000_2499).
8. 6-(Hydroxymethyl)-7,8-dihydropterin <=> 6-Hydroxymethyl-7,8-dihydropterin diphosphate. ATP + 6-(Hydroxymethyl)-7,8-dihydropterin <=> AMP + 6-Hydroxymethyl-7,8-dihydropterin diphosphate (R03503, EC 2.7.6.3). Catalysed by 2-amino-4-hydroxy-6-hydroxymethyldihydropteridine diphosphokinase: folK (BB2000_0356).
9. From the product of step 7: 6-(Hydroxymethyl)-7,8-dihydropterin <=> Dihydropteroate. 6-(Hydroxymethyl)-7,8-dihydropterin + 4-Aminobenzoate <=> Dihydropteroate + H2O (R03066, EC 2.5.1.15). Catalysed by dihydropteroate synthase: folP (BB2000_3453).
10. From the product of step 8: 6-Hydroxymethyl-7,8-dihydropterin diphosphate <=> Dihydropteroate. 6-Hydroxymethyl-7,8-dihydropterin diphosphate + 4-Aminobenzoate <=> Diphosphate + Dihydropteroate (R03067, EC 2.5.1.15). Catalysed by dihydropteroate synthase: folP.
11. Dihydropteroate <=> Dihydrofolate. ATP + Dihydropteroate + L-Glutamate <=> ADP + Orthophosphate + Dihydrofolate (R02237, EC 6.3.2.12, 6.3.2.17). Catalysed by dihydrofolate synthase / folylpolyglutamate synthase: folC (BB2000_1893).
12. Dihydrofolate <=> Tetrahydrofolate. Tetrahydrofolate + NAD+ <=> Dihydrofolate + NADH + H+ (R00936, EC 1.5.1.3). Catalysed by dihydrofolate reductase: folA (BB2000_2476). Alternatively: Tetrahydrofolate + NADP+ <=> Dihydrofolate + NADPH + H+ (R00939, EC 1.5.1.3). Catalysed by dihydrofolate reductase: folA.

Reaction sequence 4
1. Acetyl-CoA + Oxaloacetate <=> Citrate. Citrate + CoA <=> Acetyl-CoA + H2O + Oxaloacetate (R00351, EC 2.3.3.1). Catalysed by citrate synthase: gltA (BB2000_0631).
2. Citrate <=> Isocitrate. Citrate <=> cis-Aconitate + H2O (R01325, EC 4.2.1.3). Catalysed by aconitate hydratase: acnA (BB2000_1340); aconitate hydratase 2 / 2-methylisocitrate dehydratase: acnB (BB2000_2112). Then: Isocitrate <=> cis-Aconitate + H2O (R01900, EC 4.2.1.3). Catalysed by aconitate hydratase: acnA; aconitate hydratase 2 / 2-methylisocitrate dehydratase: acnB. Alternatively: Citrate <=> Isocitrate (R01324, EC 4.2.1.3). Catalysed by aconitate hydratase: acnA; aconitate hydratase 2 / 2-methylisocitrate dehydratase: acnB.
3. Isocitrate <=> 2-Oxoglutarate. Isocitrate + NADP+ <=> Oxalosuccinate + NADPH + H+ (R01899, EC 1.1.1.42). Catalysed by isocitrate dehydrogenase: icd (BB2000_1012). Then: Oxalosuccinate <=> 2-Oxoglutarate + CO2 (R00268, EC 1.1.1.42). Catalysed by isocitrate dehydrogenase: icd. Alternatively: Isocitrate + NADP+ <=> 2-Oxoglutarate + CO2 + NADPH + H+ (R00267, EC 1.1.1.42). Catalysed by isocitrate dehydrogenase: icd.
4. 2-Oxoglutarate + Enzyme N6-(lipoyl)lysine => [Dihydrolipoyllysine-residue succinyltransferase] S-succinyldihydrolipoyllysine. 2-Oxoglutarate + Thiamin diphosphate <=> 3-Carboxy-1-hydroxypropyl-ThPP + CO2 (R00621, EC 1.2.4.2). Catalysed by 2-oxoglutarate dehydrogenase E1 component: sucA (BB2000_0635). Then: 3-Carboxy-1-hydroxypropyl-ThPP + Enzyme N6-(lipoyl)lysine <=> [Dihydrolipoyllysine-residue succinyltransferase] S-succinyldihydrolipoyllysine + Thiamin diphosphate (R03316, EC 1.2.4.2). Catalysed by 2-oxoglutarate dehydrogenase E1 component: sucA. Alternatively: 2-Oxoglutarate + Enzyme N6-(lipoyl)lysine <=> [Dihydrolipoyllysine-residue succinyltransferase] S-succinyldihydrolipoyllysine + CO2 (R01700, EC 1.2.4.2). Catalysed by 2-oxoglutarate dehydrogenase E1 component: sucA.
5. [Dihydrolipoyllysine-residue succinyltransferase] S-succinyldihydrolipoyllysine => Succinyl-CoA + Enzyme N6-(dihydrolipoyl)lysine. Succinyl-CoA + Enzyme N6-(dihydrolipoyl)lysine <=> CoA + [Dihydrolipoyllysine-residue succinyltransferase] S-succinyldihydrolipoyllysine (R02570, EC 2.3.1.61). Catalysed by 2-oxoglutarate dehydrogenase E2 component (dihydrolipoamide succinyltransferase): sucB (BB2000_0636).
6. Enzyme N6-(dihydrolipoyl)lysine <=> Enzyme N6-(lipoyl)lysine. Enzyme N6-(dihydrolipoyl)lysine + NAD+ <=> Enzyme N6-(lipoyl)lysine + NADH + H+ (R07618, EC 1.8.1.4). Catalysed by dihydrolipoyl dehydrogenase: lpdA (BB2000_2118).
7. Succinyl-CoA <=> Succinate. ATP + Succinate + CoA <=> ADP + Orthophosphate + Succinyl-CoA (R00405, EC 6.2.1.5). Catalysed by succinyl-CoA synthetase alpha subunit: sucD (BB2000_0638); succinyl-CoA synthetase beta subunit: sucC (BB2000_0637).
8. Succinate <=> Fumarate. Quinone + Succinate <=> Hydroquinone + Fumarate (R02164, EC 1.3.5.1). Catalysed by succinate dehydrogenase flavoprotein subunit: sdhA (BB2000_0633); succinate dehydrogenase iron-sulfur subunit: sdhB (BB2000_0634); succinate dehydrogenase cytochrome b subunit: sdhC (BB2000_0632); succinate dehydrogenase flavoprotein subunit: frdA (BB2000_0030); succinate dehydrogenase iron-sulfur subunit: frdB (BB2000_0029); succinate dehydrogenase subunit C: frdC (BB2000_0028); succinate dehydrogenase subunit D: frdD (BB2000_0027).
9. Fumarate <=> (S)-Malate. (S)-Malate <=> Fumarate + H2O (R01082, EC 4.2.1.2). Catalysed by fumarate hydratase, class II: fumC (BB2000_1315).
10. (S)-Malate <=> Oxaloacetate. (S)-Malate + NAD+ <=> Oxaloacetate + NADH + H+ (R00342, EC 1.1.1.37). Catalysed by malate dehydrogenase: mdh (BB2000_3440). Alternatively: (S)-Malate + Quinone <=> Oxaloacetate + Hydroquinone (R00361, EC 1.1.5.4). Catalysed by malate dehydrogenase (quinone): mqo (BB2000_2038).

Reaction sequence 5
1. 5-Phospho-alpha-D-ribose 1-diphosphate + L-Glutamine <=> 5-Phosphoribosylamine. 5-Phosphoribosylamine + Diphosphate + L-Glutamate <=> L-Glutamine + 5-Phospho-alpha-D-ribose 1-diphosphate + H2O (R01072, EC 2.4.2.14). Catalysed by amidophosphoribosyltransferase: purF (BB2000_1890).
2. 5-Phosphoribosylamine <=> 5'-Phosphoribosylglycinamide. ATP + 5-Phosphoribosylamine + Glycine <=> ADP + Orthophosphate + 5'-Phosphoribosylglycinamide (R04144, EC 6.3.4.13). Catalysed by phosphoribosylamine---glycine ligase: purD (BB2000_2780).
3. 5'-Phosphoribosylglycinamide <=> 5'-Phosphoribosyl-N-formylglycinamide. 10-Formyltetrahydrofolate + 5'-Phosphoribosylglycinamide <=> Tetrahydrofolate + 5'-Phosphoribosyl-N-formylglycinamide (R04325, EC 2.1.2.2). Catalysed by phosphoribosylglycinamide formyltransferase 1: purN (BB2000_1664). Alternatively: Formate + ATP + 5'-Phosphoribosylglycinamide <=> ADP + Orthophosphate + 5'-Phosphoribosyl-N-formylglycinamide (R06974, EC 6.3.1.21). Catalysed by phosphoribosylglycinamide formyltransferase 2: purT (BB2000_2319).
4. 5'-Phosphoribosyl-N-formylglycinamide <=> 2-(Formamido)-N1-(5'-phosphoribosyl)acetamidine. ATP + 5'-Phosphoribosyl-N-formylglycinamide + L-Glutamine + H2O <=> ADP + Orthophosphate + 2-(Formamido)-N1-(5'-phosphoribosyl)acetamidine + L-Glutamate (R04463, EC 6.3.5.3). Catalysed by phosphoribosylformylglycinamidine synthase: purL (BB2000_1991).
5. 2-(Formamido)-N1-(5'-phosphoribosyl)acetamidine <=> Aminoimidazole ribotide. ATP + 2-(Formamido)-N1-(5'-phosphoribosyl)acetamidine <=> ADP + Orthophosphate + Aminoimidazole ribotide (R04208, EC 6.3.3.1). Catalysed by phosphoribosylformylglycinamidine cyclo-ligase: purM (BB2000_1663).
6. Aminoimidazole ribotide <=> 5-Carboxyamino-1-(5-phospho-D-ribosyl)imidazole. ATP + Aminoimidazole ribotide + HCO3- <=> ADP + Orthophosphate + 5-Carboxyamino-1-(5-phospho-D-ribosyl)imidazole (R07404, EC 6.3.4.18). Catalysed by 5-(carboxyamino)imidazole ribonucleotide synthase: purK (BB2000_2295).
7. 5-Carboxyamino-1-(5-phospho-D-ribosyl)imidazole <=> 1-(5-Phospho-D-ribosyl)-5-amino-4-imidazolecarboxylate (R07405, EC 5.4.99.18). Catalysed by 5-(carboxyamino)imidazole ribonucleotide mutase: purE (BB2000_2294).
8. 1-(5-Phospho-D-ribosyl)-5-amino-4-imidazolecarboxylate <=> 1-(5'-Phosphoribosyl)-5-amino-4-(N-succinocarboxamide)-imidazole. ATP + 1-(5-Phospho-D-ribosyl)-5-amino-4-imidazolecarboxylate + L-Aspartate <=> ADP + Orthophosphate + 1-(5'-Phosphoribosyl)-5-amino-4-(N-succinocarboxamide)-imidazole (R04591, EC 6.3.2.6). Catalysed by phosphoribosylaminoimidazole-succinocarboxamide synthase: purC (BB2000_1650).
9. 1-(5'-Phosphoribosyl)-5-amino-4-(N-succinocarboxamide)-imidazole <=> 1-(5'-Phosphoribosyl)-5-amino-4-imidazolecarboxamide. 1-(5'-Phosphoribosyl)-5-amino-4-(N-succinocarboxamide)-imidazole <=> Fumarate + 1-(5'-Phosphoribosyl)-5-amino-4-imidazolecarboxamide (R04559, EC 4.3.2.2). Catalysed by adenylosuccinate lyase: purB (BB2000_1007), BB2000_2994.
10. 1-(5'-Phosphoribosyl)-5-amino-4-imidazolecarboxamide <=> 1-(5'-Phosphoribosyl)-5-formamido-4-imidazolecarboxamide. 10-Formyltetrahydrofolate + 1-(5'-Phosphoribosyl)-5-amino-4-imidazolecarboxamide <=> Tetrahydrofolate + 1-(5'-Phosphoribosyl)-5-formamido-4-imidazolecarboxamide (R04560, EC 2.1.2.3). Catalysed by phosphoribosylaminoimidazolecarboxamide formyltransferase / IMP cyclohydrolase: purH (BB2000_2779).
11. 1-(5'-Phosphoribosyl)-5-formamido-4-imidazolecarboxamide <=> IMP. IMP + H2O <=> 1-(5'-Phosphoribosyl)-5-formamido-4-imidazolecarboxamide (R01127, EC 3.5.4.10). Catalysed by phosphoribosylaminoimidazolecarboxamide formyltransferase / IMP cyclohydrolase: purH.

Reaction sequence 6
1. beta-D-Glucose 6-phosphate <=> D-Glucono-1,5-lactone 6-phosphate. beta-D-Glucose 6-phosphate + NADP+ <=> D-Glucono-1,5-lactone 6-phosphate + NADPH + H+ (R02736, EC 1.1.1.363, 1.1.1.49). Catalysed by glucose-6-phosphate 1-dehydrogenase: zwf (BB2000_1163). Alternatively: beta-D-Glucose 6-phosphate + NAD+ <=> D-Glucono-1,5-lactone 6-phosphate + NADH + H+ (R10907, EC 1.1.1.363). Catalysed by glucose-6-phosphate 1-dehydrogenase: zwf.
2. D-Glucono-1,5-lactone 6-phosphate <=> 6-Phospho-D-gluconate. D-Glucono-1,5-lactone 6-phosphate + H2O <=> 6-Phospho-D-gluconate (R02035, EC 3.1.1.31). Catalysed by 6-phosphogluconolactonase: pgl (BB2000_0677).

The pathway described above: Metabolic pathways - Proteus mirabilis BB2000
KEGG pathway pmib01100
Class: Pathway map
